One subsystem of 585528.15 (emmamglass/bacterialvaginosis_interactions), a genome-scale metabolic model of Gardnerella vaginalis ATCC 14018 = JCM 11026: 15 reactions and 17 genes.
The model file names no subsystems; reactions are grouped by the subsystem or pathway that their identifiers have in BiGG, VMH, KEGG or MetaCyc, so a group may be only a fragment of its pathway.
Gene identifiers with a prefix, such as gvg:HMPREF0421_20527, appear to be sequence matches in KEGG and can belong to other species.

1. 3-Mercaptolactate:NAD+ oxidoreductase, EC 1.1.1.27
   3-Mercaptolactate + NAD ⇌ Mercaptopyruvate + NADH + H+  (cytosol)
   Genes: gvg:HMPREF0421_20527 or gvg:HMPREF0421_20719

2. CGT, EC 2.6.1.1, 2.6.1.3
   L-Glutamate + Mercaptopyruvate ⇌ L-Cysteine + 2-Oxoglutarate  (cytosol)
   Genes: gvg:HMPREF0421_20325

3. L-Cysteate:2-oxoglutarate aminotransferase, EC 2.6.1.1
   L-Cysteate + 2-Oxoglutarate ⇌ 3-Sulfopyruvate + L-Glutamate  (cytosol)
   Genes: gvg:HMPREF0421_20325

4. 3-Sulfino-L-Alanine:2-Oxoglutarate Aminotransferase, EC 2.6.1.1
   3-Sulfinoalanine + 2-Oxoglutarate ⇌ 3-Sulfinopyruvate + L-Glutamate  (cytosol)
   Genes: gvg:HMPREF0421_20325

5. 5'-methylthioadenosine nucleosidase, EC 3.2.2.16, 3.2.2.9
   5-Methylthioadenosine + H2O ⇌ 5-Methylthio-D-ribose + Adenine  (cytosol)
   Genes: gvg:HMPREF0421_20379 or gvg:HMPREF0421_20349

6. S-Adenosyl-L-homocysteine homocysteinylribohydrolase, EC 3.2.2.9
   S-Adenosyl-homocysteine + H2O ⇌ S-Ribosylhomocysteine + Adenine  (cytosol)
   Genes: gvg:HMPREF0421_20379 or gvg:HMPREF0421_20349

7. S-(5-deoxy-D-ribos-5-yl)-L-homocysteine homocysteine-lyase[(4S)-4,5-dihydroxypentan-2,3-dione-forming], EC 4.4.1.21
   S-Ribosylhomocysteine → N-(3-Oxododecanoyl)homoserine lactone + Homocysteine  (cytosol)
   Genes: gvg:HMPREF0421_20913

8. ADENOSYLHOMOCYSTEINASE-RXN, EC 3.3.1.1
   H2O + S-Adenosyl-homocysteine ⇌ Homocysteine + Adenosine  (cytosol)
   Genes: gvg:HMPREF0421_20382

9. 5-Methyltetrahydropteroyltriglutamate---Homocysteine S-Methyltransferase, EC 2.1.1.14
   5-Methyltetrahydropteroyltri-L-glutamate + Homocysteine → Tetrahydropteroyltri-L-glutamate + L-Methionine  (cytosol)
   Genes: gvh:HMPREF9231_0819

10. Methionine Adenosyltransferase, EC 2.5.1.6
   L-Methionine + H2O + ATP → Phosphate + PPi + S-Adenosyl-L-methionine + H+  (cytosol)
   Genes: gvg:HMPREF0421_20762

11. DNA (cytosine-5-)-methyltransferase, EC 2.1.1.37
   DNA cytosine + S-Adenosyl-L-methionine ⇌ DNA 5-methylcytosine + S-Adenosyl-homocysteine + H+  (cytosol)
   Genes: gvg:HMPREF0421_21313 or ank:AnaeK_3948

12. 5-Methyltetrahydrofolate:L-homocysteine S-methyltransferase, EC 2.1.1.13
   Homocysteine + 5-Methyltetrahydrofolate ⇌ L-Methionine + Tetrahydrofolate  (cytosol)
   Genes: daa:AKL17_2636

13. L-Serine hydro-lyase (deaminating), EC 4.3.1.17
   L-Serine ⇌ Dehydroalanine + H2O  (cytosol)
   Genes: gvg:HMPREF0421_20456

14. Serine Acetyltransferase, EC 2.3.1.30
   Acetyl-CoA + L-Serine ⇌ CoA + O-Acetyl-L-serine  (cytosol)
   Genes: mpl:Mpal_1220 or gvg:HMPREF0421_21032

15. Cysteine Synthase, EC 2.5.1.47, 2.5.1.65
   H2S + O-Acetyl-L-serine → Acetate + L-Cysteine  (cytosol)
   Genes: pfla:Pflav_073950 or gvg:HMPREF0421_21031

Subsystem: Cysteine and methionine metabolism